Transport in Klebsiella pneumoniae subsp. pneumoniae MGH 78578
Subsystem of KpSC_pan_metabolic_model_v2 (lazzarigioele/paper_gempipe), a genome-scale metabolic model of Klebsiella pneumoniae subsp. pneumoniae MGH 78578. It holds 74 reactions and 47 genes.
The model file names no subsystems; reactions are grouped by the subsystem or pathway that their identifiers have in BiGG, VMH, KEGG or MetaCyc, so a group may be only a fragment of its pathway.

- Agmatine [periplasm] + Putrescine [cytosol] ⇌ Agmatine [cytosol] + Putrescine [periplasm]. Agmatine/putrescine antiporter (periplasm), encoded by KPN_00537. MetaNetX MNXR95553.
- R R 2 3 Butanediol [cytosol] ⇌ R R 2 3 Butanediol [extracellular space]. R R  butanediol transport, no gene assigned. MetaNetX MNXR96329.
- ATP [cytosol] + Cellobiose [extracellular space] + H2O [cytosol] → ADP [cytosol] + Cellobiose [cytosol] + H+ [cytosol] + Phosphate [cytosol]. Cellobiose transport via ATP transporter, no gene assigned. MetaNetX MNXR96587.
- Acetate [cytosol] + Citrate [extracellular space] → Acetate [extracellular space] + Citrate [cytosol]. Citrate transport via acetate antiport, encoded by KPN_00055. MetaNetX MNXR96723.
- Diacetyl [cytosol] + H+ [extracellular space] → Diacetyl [extracellular space] + H+ [cytosol]. Diacetyl transport out via proton antiport, no gene assigned. MetaNetX MNXR97075.
- Periplasmic protein disulfide isomerase I (reduced) [periplasm] + Ubiquinone-8 [cytosol] → Periplasmic protein disulfide isomerase I (oxidized) [periplasm] + Ubiquinol-8 [cytosol]. DsbA protein reoxidation reaction (aerobic), encoded by dsbA and dsbB. MetaNetX MNXR97791.
- Periplasmic protein disulfide isomerase I (reduced) [periplasm] + Menaquinone 8 [cytosol] → Periplasmic protein disulfide isomerase I (oxidized) [periplasm] + Menaquinol 8 [cytosol]. DsbA protein reoxidation reaction (anaerobic), encoded by dsbA and dsbB. MetaNetX MNXR97792.
- 4-Hydroxyphenylacetate [extracellular space] + H+ [extracellular space] ⇌ 4-Hydroxyphenylacetate [cytosol] + H+ [cytosol]. Ydroxyphenylacetate transport in via proton symporter, encoded by hpaX or HMPHIOOD_04460. MetaNetX MNXR95020.
- 4-Hydroxyphenylacetate [cytosol] + FADH2 [cytosol] + H+ [cytosol] + O2 [cytosol] → 3-4-Dihydroxyphenylacetate [cytosol] + FAD [cytosol] + H2O [cytosol] + H+ [periplasm]. 4-hydroxyphenylacetate 3-monooxygenase (RXN-8505), encoded by hpaB or hpaC.
- H+ [extracellular space] + Myo-Inositol [extracellular space] ⇌ H+ [cytosol] + Myo-Inositol [cytosol]. Inositol transport in via proton symport, no gene assigned. MetaNetX MNXR100841.
- 4 H+ [cytosol] + Sodium [cytosol] + NADH [cytosol] + Ubiquinone-8 [cytosol] ⇌ 3 H+ [periplasm] + Sodium [periplasm] + NAD+ [cytosol] + Ubiquinol-8 [cytosol]. NADH: quinone oxidoreductas, NQR-type, encoded by KPN_00240 and KPN_00243 and KPN_00241 and KPN_00244 and KPN_00242 and KPN_00239. MetaNetX MNXR101878.
- Tricarballylate [extracellular space] → Tricarballylate [periplasm]. Tricarballylate transport into periplasm, no gene assigned. MetaNetX MNXR104738.
- H+ [periplasm] + Tricarballylate [periplasm] → H+ [cytosol] + Tricarballylate [cytosol]. Tricarballylate transport in via proton symport, encoded by OCCNDHPP_03496. MetaNetX MNXR104739.
- Raffinose [extracellular space] ⇌ Raffinose [periplasm]. Raffinose transport via transporter, encoded by KPN_00515.
- Raffinose [periplasm] → Raffinose [cytosol]. Raffinose transport via permease, encoded by KPN_04204.
- L-sorbose [extracellular space] → L-sorbose [periplasm]. L-sorbose transport to periplasm, no gene assigned.
- Phosphate [cytosol] + L-sorbose [periplasm] → H2O [cytosol] + L-sorbose-1-phosphate [cytosol]. L-sorbose transport via PEPPyr PTS periplasm, encoded by KPN_04406 and KPN_04405 and KPN_04404 and KPN_04403.
- Palatinose [extracellular space] → Palatinose [periplasm]. Palatinose transport to periplasm, no gene assigned.
- Palatinose [periplasm] + Phosphoenolpyruvate [cytosol] → Palatinose-6-phosphate [cytosol] + Pyruvate [cytosol]. Palatinose transport via PTS, encoded by KPN_04086.
- Turanose [extracellular space] → Turanose [periplasm]. Turanose transport to periplasm, no gene assigned.
- Phosphoenolpyruvate [cytosol] + Turanose [periplasm] → Pyruvate [cytosol] + Turanose-6-phosphate [cytosol]. Turanose transport via PTS, encoded by KPN_04086.
- 4-Hydroxyphenylacetaldehyde [periplasm] ⇌ 4-Hydroxyphenylacetaldehyde [cytosol]. 4-hydroxyphenylacetaldehyde degradation transport to cytoplasm, no gene assigned.
- 2-Oxobutanoate [extracellular space] → 2-Oxobutanoate [cytosol]. 2-Oxobutanoate transport (transport mechanism unknown - evidence from biolog data), no gene assigned.
- 2-Fluorobenzoate [extracellular space] ⇌ 2-Fluorobenzoate [cytosol]. 2-fluorobenzoate transport (diffusion), encoded by KPN_SPONT.
- 2 Hydroxybutyrate [extracellular space] ⇌ 2 Hydroxybutyrate [periplasm]. 2 Hydroxybutyrate transport, no gene assigned.
- 2 Hydroxybutyrate [periplasm] ⇌ 2 Hydroxybutyrate [cytosol]. 2 Hydroxybutyrate transport (periplasm), no gene assigned.
- 3-Fluorobenzoate [extracellular space] ⇌ 3-Fluorobenzoate [cytosol]. 3-fluorobenzoate transport (diffusion), encoded by KPN_SPONT.
- H2O [cytosol] + H+ [periplasm] + Norepinephrine [cytosol] + O2 [cytosol] → 3,4-Dihydroxymandelaldehyde [cytosol] + Hydrogen peroxide [cytosol] + H+ [cytosol] + Ammonium [cytosol]. RXN-10907, encoded by tynA.
- 4-Fluorobenzoate [extracellular space] ⇌ 4-Fluorobenzoate [cytosol]. 4-fluorobenzoate transport (diffusion), encoded by KPN_SPONT.
- 4 Hydroxyphenylacetic acid [periplasm] → 4 Hydroxyphenylacetic acid [cytosol]. HPA permease, encoded by HMPHIOOD_04460 or hpaX.
- Trans 4 Hydroxy L proline [extracellular space] ⇌ Trans 4 Hydroxy L proline [cytosol]. Trans-4-Hydroxy-L-proline transport (transport mechanism unknown - evidence from biolog data), no gene assigned.
- 4-Hydroxy-L-threonine [extracellular space] ⇌ 4-Hydroxy-L-threonine [periplasm]. 4-hydroxy-L-threonine transport, encoded by phoE or ompF or ompN or ompC. MetaNetX MNXR95025.
- H2O [cytosol] + H+ [periplasm] + O2 [cytosol] + Serotonin [cytosol] → 5-Hydroxyindoleacetaldehyde [cytosol] + Hydrogen peroxide [cytosol] + H+ [cytosol] + Ammonium [cytosol]. RXN-10778, encoded by tynA.
- 4 Amino 4 deoxy L arabinose modified core oligosaccharide lipid A [periplasm] → Periplasmic lipid A binding protein [periplasm] + 4-Amino-4-deoxy-L-arabinose modified core oligosaccharide lipid A [extracellular space]. arabinose modified core oligosaccharide lipid A transport via vector periplasm to extracellular, encoded by KPN_00051 and KPN_00673.
- Alpha-Cyclodextrin [extracellular space] ⇌ Alpha-Cyclodextrin [periplasm]. Alpha-Cyclodextrin Transport, no gene assigned.
- Alpha-Cyclodextrin [periplasm] ⇌ Alpha-Cyclodextrin [cytosol]. Alpha-Cyclodextrin Transport (periplasm), no gene assigned.
- Acrylonitrile [extracellular space] ⇌ Acrylonitrile [cytosol]. Acrylonitrile transport, encoded by KPN_SPONT.
- Hydrogen peroxide [cytosol] + H+ [periplasm] + N4 Acetylaminobutanal [cytosol] + Ammonium [cytosol] → N Acetylputrescine [cytosol] + H2O [cytosol] + H+ [cytosol] + O2 [cytosol]. RXN-1, encoded by tynA.
- Bromoxynil [extracellular space] ⇌ Bromoxynil [cytosol]. Bromoxynil transport, encoded by KPN_SPONT.
- Benzonitrile [extracellular space] ⇌ Benzonitrile [cytosol]. Benzonitrile transport, encoded by KPN_SPONT.
- Carbamoyl phosphate [extracellular space] ⇌ Carbamoyl phosphate [periplasm]. Carbamyl Phosphate transport, no gene assigned.
- Carbamoyl phosphate [periplasm] ⇌ Carbamoyl phosphate [cytosol]. Carbamyl Phosphate transport (periplasm), no gene assigned.
- Chitobiose [periplasm] + Phosphoenolpyruvate [cytosol] → Chitobiose-6-phosphate [cytosol] + Pyruvate [cytosol]. Chitobiose transport via PTS, encoded by KPN_01232 and KPN_01230 and KPN_01231 and ptsH and ptsI. MetaNetX MNXR96715.
- Cold adapted KDO 2 lipid A [periplasm] → Periplasmic lipid A binding protein [periplasm] + Cold adapted KDO(2)-lipid (A) [extracellular space]. cold Lipid A transport via vector periplasm to extracellular, encoded by KPN_00051 and KPN_00673.
- Core oligosaccharide lipid A with abundances [periplasm] → Periplasmic lipid A binding protein [periplasm] + Core oligosaccharide lipid A [extracellular space]. core oligosaccharide lipid A transport via vector periplasm to extracellular, encoded by KPN_00051 and KPN_00673.
- Dodecanoate (n-C12:0) [periplasm] + H+ [periplasm] → Dodecanoate (n-C12:0) [cytosol] + H+ [cytosol]. Dodecanoate transport via proton symport, encoded by KPN_02728. MetaNetX MNXR97210.
- Ala L asp L [extracellular space] + ATP [cytosol] + H2O [cytosol] → ADP [cytosol] + Ala L asp L [cytosol] + H+ [cytosol] + Phosphate [cytosol]. Dipeptide transport via ABC system ala asp, encoded by dppD and dppF and dppA and dppB and dppC.
- ATP [cytosol] + Gly glu L [extracellular space] + H2O [cytosol] → ADP [cytosol] + Gly glu L [cytosol] + H+ [cytosol] + Phosphate [cytosol]. Dipeptide transport via ABC system gly glu, encoded by dppD and dppF and dppA and dppB and dppC.
- ATP [cytosol] + Gly asp L [extracellular space] + H2O [cytosol] → ADP [cytosol] + Gly asp L [cytosol] + H+ [cytosol] + Phosphate [cytosol]. Dipeptide transport via ABC system gly asp, encoded by dppD and dppF and dppA and dppB and dppC.
- 1-deoxy-D-xylulose [extracellular space] ⇌ 1-deoxy-D-xylulose [periplasm]. 1-deoxy-d-xyluose transport, encoded by phoE or ompF or ompN or ompC. Rhea 28449, 28448; MetaNetX MNXR97833.
- L-Galactono-1,4-lactone [extracellular space] ⇌ L-Galactono-1,4-lactone [periplasm]. L-Galactono-1,4-lactone transport, no gene assigned.
- L-Galactono-1,4-lactone [periplasm] ⇌ L-Galactono-1,4-lactone [cytosol]. L-Galactono-1,4-lactone transport (periplasm), no gene assigned.
- L-gulonate [extracellular space] ⇌ L-gulonate [periplasm]. L-gulonate transport, encoded by phoE or ompF or ompN or ompC. MetaNetX MNXR100474.
- H+ [periplasm] + Hexadecanoate (n-C16:0) [periplasm] → H+ [cytosol] + Hexadecanoate (n-C16:0) [cytosol]. Hexadecanoate transport via proton symport, encoded by fadL. MetaNetX MNXR100583.
- L-Leucine [periplasm] + Sodium [periplasm] ⇌ L-Leucine [cytosol] + Sodium [cytosol]. L-leucine transport in via sodium symport, encoded by brnQ. Rhea 29264, 29263; MetaNetX MNXR101056.
- KDO 2 lipid A [periplasm] → Periplasmic lipid A binding protein [periplasm] + KDO(2)-lipid (A) [extracellular space]. Lipid A transport via vector periplasm to extracellular, encoded by KPN_00051 and KPN_00673.
- Undecaprenyl-diphospho-N-acetylmuramoyl-(N-acetylglucosamine)-L-ala-D-glu-meso-2,6-diaminopimeloyl-D-ala-D-ala [cytosol] → Undecaprenyl-diphospho-N-acetylmuramoyl-(N-acetylglucosamine)-L-ala-D-glu-meso-2,6-diaminopimeloyl-D-ala-D-ala [periplasm]. lipid II flippase, encoded by KPN_01080.
- Levoglucosan [extracellular space] ⇌ Levoglucosan [cytosol]. Levoglucosan Transport, encoded by KPN_SPONT.
- Malonate [extracellular space] ⇌ Malonate [periplasm]. Malonate transport, no gene assigned.
- Malonate [periplasm] ⇌ Malonate [cytosol]. Malonate transport (periplasm), no gene assigned.
- L-Malate [extracellular space] + Sodium [extracellular space] → L-Malate [periplasm] + Sodium [periplasm]. Na+/malate symporter, encoded by Klebsiella_variicola_KSB1_10B_04513.
- Beta Methylglucoside [extracellular space] ⇌ Beta Methylglucoside [periplasm]. Beta Methylglucoside transport, no gene assigned.
- Beta Methylglucoside [periplasm] ⇌ Beta Methylglucoside [cytosol]. Beta Methylglucoside transport (periplasm), no gene assigned.
- Nitrogen [extracellular space] ⇌ Nitrogen [cytosol]. N2tr, no gene assigned.
- H+ [periplasm] + Octadecanoate (n-C18:0) [periplasm] → H+ [cytosol] + Octadecanoate (n-C18:0) [cytosol]. Octadecanoate transport via proton symport, encoded by KPN_02727. MetaNetX MNXR102142.
- H+ [periplasm] + Octadecenoate (n-C18:1) [periplasm] → H+ [cytosol] + Octadecenoate (n-C18:1) [cytosol]. Octadecenoate transport via proton symport, encoded by KPN_02727. MetaNetX MNXR102143.
- Phenylacetic acid [periplasm] ⇌ Phenylacetic acid [cytosol]. Phenylacetic acid transport (periplasm), no gene assigned.
- N Ribosylnicotinamide [extracellular space] → N Ribosylnicotinamide [periplasm]. Nicotinamide riboside transport into periplasm, no gene assigned. Rhea 33166, 33165; MetaNetX MNXR104059.
- N Ribosylnicotinamide [periplasm] → N Ribosylnicotinamide [cytosol]. Nicotinamide riboside transport, encoded by pnuC. Rhea 33166, 33165; MetaNetX MNXR104059.
- Stachyose [extracellular space] ⇌ Stachyose [periplasm]. Stachyose transport, no gene assigned.
- Stachyose [periplasm] ⇌ Stachyose [cytosol]. Stachyose transport (periplasm), no gene assigned.
- H2O [cytosol] + H+ [periplasm] + O2 [cytosol] + Tryptamine cytosol [cytosol] → Hydrogen peroxide [cytosol] + H+ [cytosol] + Indole 3 acetaldehyde [cytosol] + Ammonium [cytosol]. RXN-1401, encoded by tynA.
- H+ [periplasm] + Tetradecanoate (n-C14:0) [periplasm] → H+ [cytosol] + Tetradecanoate (n-C14:0) [cytosol]. Tetradecanoate transport via proton symport, encoded by KPN_02728. MetaNetX MNXR104971.
- Trithionate [extracellular space] → Trithionate [periplasm]. Trithionate transport, no gene assigned. MetaNetX MNXR104975.